Cell Envelope Biosynthesis in an organism or community that the file does not name
Subsystem of fbc_iIA409_20Z (mishakula-group/Dechloromonas_agitata_GSM), a genome-scale metabolic model of an organism or community that the file does not name. It holds 18 reactions and 16 genes.
The model file names no subsystems; reactions are grouped by the subsystem or pathway that their identifiers have in BiGG, VMH, KEGG or MetaCyc, so a group may be only a fragment of its pathway.

- a (R)-3-hydroxystearoyl-[acp] -> H2O + a trans-octadec-2-enoyl-[acp] in the cytosol. 3-hydroxyacyl-[acyl-carrier-protein] dehydratase (n-C18:0) (EC 2.3.1.-, 4.2.1.-, 4.2.1.61), encoded by MEALZ_3124 or MEALZ_0263.
- a 3-oxo-dodecanoyl-[acp] + H+ + NADPH -> NADP+ + a (R)-3-hydroxydodecanoyl-[acp] in the cytosol. 3-oxoacyl-[acyl-carrier-protein] reductase (n-C12:0) (EC 1.1.1.100, 2.3.1.-, 2.3.1.85), encoded by MEALZ_2027 or MEALZ_0264 or MEALZ_3920.
- a 3-oxo-palmitoyl-[acp] + H+ + NADPH -> an (R)-3-hydroxypalmitoyl-[acp] + NADP+ in the cytosol. 3-oxoacyl-[acyl-carrier-protein] reductase (n-C16:0) (EC 1.1.1.100, 2.3.1.-, 2.3.1.85), encoded by MEALZ_2027 or MEALZ_0264 or MEALZ_3920.
- a trans dodec-2-enoyl-[acp] + H+ + NADH -> a dodecanoyl-[acp] + NAD+ in the cytosol. enoyl-[acyl-carrier-protein] reductase (nadh) (n-C12:0) (EC 2.3.1.-), encoded by MEALZ_3043.
- H+ + NADH + a trans tetradec-2-enoyl-[acp] -> a myristoyl-[acp] + NAD+ in the cytosol. enoyl-[acyl-carrier-protein] reductase (nadh) (n-C14:0) (EC 2.3.1.-), encoded by MEALZ_3043.
- AMP + a palmitoyl-[acp] + diphosphate -> ATP + a holo-[acyl-carrier protein] + palmitate in the cytosol. fatty-acyl-acp hydrolase (n-C16:0) (EC 3.1.2.14), no gene assigned.
- alpha-D-glucose 1-phosphate + H+ + UTP -> diphosphate + UDP-D-glucose in the cytosol. glucose-1-phosphate uridylyltransferase (EC 2.7.7.64, 2.7.7.9), encoded by MEALZ_2754.
- D-fructose 6-phosphate + L-glutamine -> D-glucosamine 6-phosphate + L-glutamate in the cytosol. glutamine-fructose-6-phosphate transaminase (EC 2.6.1.16), encoded by MEALZ_0338.
- D-glucosamine 6-phosphate -> D-glucosamine 1-phosphate in the cytosol. phosphoglucosamine mutase (EC 5.4.2.10), encoded by MEALZ_1810.
- acetyl-CoA + D-glucosamine 1-phosphate -> N-acetyl-alpha-D-glucosamine 1-phosphate + coenzyme A + H+ in the cytosol. glucosamine-1-phosphate n-acetyltransferase (EC 2.3.1.157, 2.3.1.4), encoded by MEALZ_0337.
- N-acetyl-alpha-D-glucosamine 1-phosphate + H+ + UTP -> diphosphate + UDP-N-acetyl-alpha-D-glucosamine in the cytosol. udp-n-acetylglucosamine diphosphorylase (EC 2.7.7.23), encoded by MEALZ_0337.
- phosphoenolpyruvate + UDP-N-acetyl-alpha-D-glucosamine -> phosphate + UDP-N-acetyl-alpha-D-glucosamine-enolpyruvate in the cytosol. udp-n-acetylglucosamine 1-carboxyvinyltransferase (EC 2.5.1.7), encoded by MEALZ_0638.
- H+ + NADPH + UDP-N-acetyl-alpha-D-glucosamine-enolpyruvate -> NADP+ + UDP-N-alpha-D-acetylmuramate in the cytosol. udp-n-acetylenolpyruvoylglucosamine reductase (EC 1.3.1.98), encoded by MEALZ_3599.
- ATP + L-alanine + UDP-N-alpha-D-acetylmuramate -> ADP + H+ + phosphate + UDP-N-acetylmuramyl-L-Ala in the cytosol. udp-n-acetylmuramoyl-L-alanine synthetase (EC 6.3.2.8), encoded by MEALZ_3600.
- ATP + D-glutamate + UDP-N-acetylmuramyl-L-Ala -> ADP + H+ + phosphate + UDP-N-acetylmuramoyl-L-alanyl-D-glutamate in the cytosol. udp-n-acetylmuramoylalanine--D-glutamate ligase (EC 6.3.2.9), encoded by MEALZ_3603.
- L-glutamate -> D-glutamate in the cytosol. glutamate racemase (EC 5.1.1.3), no gene assigned.
- di-trans,octa-cis-undecaprenyl diphosphate + H2O <-> di-trans,octa-cis-undecaprenyl phosphate + H+ + phosphate in the cytosol. undecaprenyl-diphosphatase, encoded by MEALZ_1467.
- di-trans,octa-cis-undecaprenyl phosphate + UDP-N-acetylmuramoyl-L-alanyl-D-glutamyl-meso-2,6-diaminopimelyl-D-alanyl-D-alanine -> N-acetylmuramoyl-L-alanyl-D-glutamyl-meso-2,6-diaminopimelyl-D-alanyl-D-alanine-diphosphoundecaprenol + UMP in the cytosol. phospho-n-acetylmuramoyl-pentapeptide- transferase (EC 2.7.8.13), encoded by MEALZ_3604.

Genes: MEALZ_3124, MEALZ_0263, MEALZ_2027, MEALZ_0264, MEALZ_3920, MEALZ_3043, MEALZ_0337, MEALZ_2754, MEALZ_0338, MEALZ_3604, MEALZ_1810, MEALZ_0638, MEALZ_3603, MEALZ_3600, MEALZ_3599, MEALZ_1467